AGORA2 Enterococcus faecalis B84847: NAD metabolism
Organism: Enterococcus faecalis B84847
11 reactions and 9 genes.

- ATP + NAD+ → ADP + H+ + NADP+ in the cytosol. NAD Kinase (EC 2.7.1.23), encoded by Q9A_RS10160.
- dTTP + NAD+ → dTDP + H+ + NADP+ in the cytosol. NAD kinase (dTTP) (EC 2.7.1.23), encoded by Q9A_RS10160.
- Hydrogen peroxide + H+ + NADH → 2 H2O + NAD+ in the cytosol. NADH peroxidase, encoded by Q9A_RS07640.
- phosphate + N-Ribosylnicotinamide ⇌ H+ + Nicotinamide + alpha-D-Ribose 1-phosphate in the cytosol. Purine-Nucleoside Phosphorylase (EC 2.4.2.-, 2.4.2.1), encoded by (Q9A_RS17265 or Q9A_RS17270) or Q9A_RS17265.
- H2O + Nicotinamide → Nicotinate + Ammonium in the cytosol. nicotinamidase (EC 3.5.1.19), encoded by Q9A_RS15065.
- H+ + Nicotinate + 5-Phospho-alpha-D-ribose 1-diphosphate → Nicotinate D-ribonucleotide + Diphosphate in the cytosol. NAPRTase (EC 2.4.2.11), encoded by Q9A_RS09955.
- ATP + H+ + Nicotinate D-ribonucleotide → Deamino-NAD+ + Diphosphate in the cytosol. Nicotinate-Nucleotide Adenylyltransferase (EC 2.7.7.1, 2.7.7.18), encoded by 1151190.3.1527_4.peg.
- ATP + Deamino-NAD+ + Ammonium → AMP + H+ + NAD+ + Diphosphate in the cytosol. NAD synthase (nh3) (EC 6.3.1.5, 6.3.5.1), encoded by 1151190.3.1287.peg.
- 5,6-Dimethylbenzimidazole + Nicotinate D-ribonucleotide → N1-(5-Phospho-alpha-D-ribosyl)-5,6-dimethylbenzimidazole + H+ + Nicotinate in the cytosol. Nicotinate-nucleotide dimethylbenzimidazole phosphoribosyltransferase (EC 2.4.2.21), no gene assigned.
- H+ + Nicotinate + alpha-D-Ribose 1-phosphate ⇌ Nicotinate D-ribonucleoside + phosphate in the cytosol. nucleotide phosphatase (EC 2.4.2.1), encoded by Q9A_RS17270 or Q9A_RS17265.
- H2O + Nicotinate D-ribonucleotide → Nicotinate D-ribonucleoside + phosphate in the cytosol. Nicotinate D-Ribonucleotide Phosphohydrolase (EC 3.1.3.-, 3.1.3.5), encoded by Q9A_RS16910.

Genes: Q9A_RS10160, 1151190.3.1287.peg, Q9A_RS09955, Q9A_RS15065, 1151190.3.1527_4.peg, Q9A_RS17270, Q9A_RS17265, Q9A_RS07640, Q9A_RS16910